Phosphonate and phosphinate metabolism in Desulfovibrio vulgaris (strain Miyazaki F / DSM 19637)
Subsystem of Path2Models BMID000000140595, a genome-scale metabolic model of Desulfovibrio vulgaris (strain Miyazaki F / DSM 19637). It holds 2 reactions and 2 genes.
The model assigns no subsystems; reactions are grouped by the KEGG pathway of their KEGG reaction, so a group may be only a fragment of its pathway. Arrows are two-way because the pipeline did not curate directions.

reaction | equation | compartment | EC | gene rule | PMID
2-Phosphonoacetaldehyde phosphonohydrolase | H2O + phosphonoacetaldehyde <=> H(+) + acetaldehyde + phosphate | intracellular | 3.11.1.1 | DvMF_0514 | -
acetyl-CoA:demethylphosphinothricin N-acetyltransferase | H(+) + CoA + N-acetyl demethylphosphinothricin <=> acetyl-CoA(4-) + demethyl-phosphinothricin | intracellular | 2.3.1.- | DvMF_0463 | -